One subsystem of EMBL GEMs Lactobacillus rhamnosus GG GG ATCC 53103, a genome-scale metabolic model of Lactobacillus rhamnosus GG GG ATCC 53103: 7 reactions and 2 genes.
The model file names no subsystems; reactions are grouped by the subsystem or pathway that their identifiers have in BiGG, VMH, KEGG or MetaCyc, so a group may be only a fragment of its pathway.

- FADH2 + O2 + 4-Hydroxyphenylacetate → FAD + H2O + 3-4-Dihydroxyphenylacetate in the cytosol. 4 hydroxyphenylacetate 3 monooxygenase FADH2 (EC 1.14.14.9), no gene assigned.
- O2 + 3-4-Dihydroxyphenylacetate → H+ + 2-Hydroxy-5-carboxymethylmuconate-Semialdehyde in the cytosol. 3 4 dihydroxyphenylacetate 2 3 dioxygenase (EC 1.13.11.15), no gene assigned.
- H2O + NAD+ + 2-Hydroxy-5-carboxymethylmuconate-Semialdehyde → 2 H+ + NADH + 5-Carboxymethyl-2-hydroxymuconate in the cytosol. 4 carboxy 2 hydroxymuconate 6 semialdehyde dehydrogenase (EC 1.2.1.60), encoded by EL173_RS00960 [WP_005688039_1].
- 5-Carboxymethyl-2-hydroxymuconate → 5-Carboxy-2-oxohept-3-enedioate in the cytosol. 5 carboxymethyl 2 hydroxymuconate delta isomerase (EC 5.3.3.10), no gene assigned.
- H+ + 5-Carboxy-2-oxohept-3-enedioate → CO2 + 2-Hydroxyhepta-2-4-dienedioate in the cytosol. 5 carboxy 2 oxohept 3 enedioate decarboxylation, encoded by WP_005687502.1.
- H2O + 2-Hydroxyhepta-2-4-dienedioate → 4-Hydroxy-2-ketopimelate in the cytosol. 2hh24dd hydratase, no gene assigned.
- 4-Hydroxy-2-ketopimelate → Pyruvate + Succinic semialdehyde in the cytosol. 4h2kpi Lyase (EC 4.1.2.52), no gene assigned.

Subsystem: 4 hydroxyphenylacetate catabolism